KBase model GCF_000600005.1: Pentose phosphate pathway
Organism: Snodgrassella alvi wkB2
8 reactions and 7 genes.
The model file names no subsystems; reactions are grouped by the subsystem or pathway that their identifiers have in BiGG, VMH, KEGG or MetaCyc, so a group may be only a fragment of its pathway.

1. beta-D-Glucose:NAD+ 1-oxoreductase, EC 1.1.1.118, 1.1.1.47
   NAD + beta-D-Glucose <-> NADH + H+ + Gluconolactone  (cytosol)
   Genes: SALWKB2_RS00330

2. beta-D-Glucose:NADP+ 1-oxoreductase, EC 1.1.1.119, 1.1.1.47
   NADP + beta-D-Glucose <-> NADPH + H+ + Gluconolactone  (cytosol)
   Genes: SALWKB2_RS00330

3. 6-Phospho-D-glucono-1,5-lactone lactonohydrolase, EC 3.1.1.31
   H2O + 6-phospho-D-glucono-1-5-lactone -> H+ + 6-Phospho-D-gluconate  (cytosol)
   Genes: pgl [SALWKB2_RS00735]

4. sedoheptulose-7-phosphate:D-glyceraldehyde-3-phosphate glyceronetransferase, EC 2.2.1.2
   Glyceraldehyde3-phosphate + Sedoheptulose7-phosphate <-> D-fructose-6-phosphate + D-Erythrose4-phosphate  (cytosol)
   Genes: tal [SALWKB2_RS08600]

5. Sedoheptulose-7-phosphate:D-glyceraldehyde-3-phosphate glycolaldehyde transferase, EC 2.2.1.1
   Glyceraldehyde3-phosphate + Sedoheptulose7-phosphate <-> ribose-5-phosphate + D-Xylulose5-phosphate  (cytosol)
   Genes: tkt [SALWKB2_RS01750]

6. D-ribose-5-phosphate aldose-ketose-isomerase, EC 5.3.1.6
   ribose-5-phosphate <-> D-Ribulose5-phosphate  (cytosol)
   Genes: rpiA [SALWKB2_RS03435]

7. D-Ribulose-5-phosphate 3-epimerase, EC 5.1.3.1
   D-Ribulose5-phosphate <-> D-Xylulose5-phosphate  (cytosol)
   Genes: rpe [SALWKB2_RS05495]

8. ATP:D-ribose-5-phosphate diphosphotransferase, EC 2.7.6.1
   ATP + ribose-5-phosphate <-> AMP + H+ + PRPP  (cytosol)
   Genes: SALWKB2_RS05110

Genes: SALWKB2_RS00330, rpiA, rpe, pgl, tal, SALWKB2_RS05110, tkt